AGORA2 Staphylococcus aureus M0329: Glycerophospholipid metabolism
Organism: Staphylococcus aureus M0329
160 reactions and 22 genes.

reaction | equation | compartment | EC | gene rule | PMID
AIHPDCOATA: 14-methyl-hexa-decanoyl-ACP[acyl-carrier-protein] transferase | 14-methyl-hexa-decanoyl-ACP + CoA <-> acyl carrier protein + fa12coa,Anteiso-C17:0 CoA Anteisoheptadecanoyl-CoA | cytosol | 2.3.1.180 | SYI_RS10495 | -
2MBCOATA: 2-methylbutanoyl-CoA[acyl-carrier-protein] transferase | 2-methylbutanoyl-CoA(4-) + acyl carrier protein <-> 2-methylbutanoyl-ACP,2-methylbutyryl-ACP + CoA | cytosol | 2.3.1.180 | SYI_RS10495 | -
AIPDCOATA: 12-methyl-tetra-decanoyl-ACP[acyl-carrier-protein] transferase | 12-methyl-tetra-decanoyl-ACP + CoA <-> acyl carrier protein + fa4coa,Anteiso-C15:0 CoA Anteisopentadecanoyl-CoA | cytosol | 2.3.1.180 | SYI_RS10495 | -
IBCOATA: 2-methylpropionyl-CoA[acyl-carrier-protein] transferase | acyl carrier protein + isobutyryl-CoA(4-) <-> 2-methylpropionyl-ACP,isobutyryl-ACP + CoA | cytosol | 2.3.1.180 | SYI_RS10495 | -
IHDCOATA: 14-methyl-pentadecanoyl-ACP[acyl-carrier-protein] transferase | 14-methyl-pentadecanoyl-ACP + CoA <-> acyl carrier protein + fa6coa,Iso-C16:0 CoA Isohexadecanoyl-CoA | cytosol | 2.3.1.180 | SYI_RS10495 | -
IHPDCOATA: 15-methyl-hexa-decanoyl-ACP[acyl-carrier-protein] transferase | 15-methyl-hexa-decanoyl-ACP + CoA <-> acyl carrier protein + fa11coa, Iso-C17:0 CoA Isoheptadecanoyl-CoA | cytosol | 2.3.1.180 | SYI_RS10495 | -
IPDCOATA: 13-methyl-tetra-decanoyl-ACP[acyl-carrier-protein] transferase | 13-methyl-tetra-decanoyl-ACP + CoA <-> acyl carrier protein + fa3coa,Iso-C15:0 CoA Isopentadecanoyl-CoA | cytosol | 2.3.1.180 | SYI_RS10495 | -
ITDCOATA: 12-methyl-tridecanoyl-ACP[acyl-carrier-protein] transferase | 12-methyl-tridecanoyl-ACP + CoA <-> acyl carrier protein + fa1coa,Iso-C14:0 CoA Isotetradecanoyl-CoA | cytosol | 2.3.1.180 | SYI_RS10495 | -
IVCOATA: 3-methylbutanoyl-CoA[acyl-carrier-protein] transferase | acyl carrier protein + Isovaleryl-CoA <-> 3-methylbutanoyl-ACP,isovaleryl-ACP + CoA | cytosol | 2.3.1.180 | SYI_RS10495 | -
PMTCOATA: hexadecanoyl-ACP[acyl-carrier-protein] transferase | CoA + Palmitoyl-ACP (n-C16:0ACP) <-> acyl carrier protein + Palmitoyl-CoA (n-C16:0CoA) | cytosol | 2.3.1.180 | SYI_RS10495 | -
STCOATA: stearyl-ACP[acyl-carrier-protein] transferase | CoA + Octadecanoyl-ACP (n-C18:0ACP) <-> acyl carrier protein + Stearoyl-CoA (n-C18:0CoA) | cytosol | 2.3.1.180 | SYI_RS10495 | -
TDCOATA: tetradecanoyl-ACP[acyl-carrier-protein] transferase | CoA + Myristoyl-ACP (n-C14:0ACP) <-> acyl carrier protein + Tetradecanoyl-CoA (n-C14:0CoA) | cytosol | 2.3.1.180 | SYI_RS10495 | -
ACOAAGPAT140: myristoyl-1-acylglycerol-3-phosphate O-acyltransferase | 1-tetradecanoyl-sn-glycerol 3-phosphate + Tetradecanoyl-CoA (n-C14:0CoA) -> CoA + 1,2-ditetradecanoyl-sn-glycerol 3-phosphate | cytosol | 2.3.1.51 | SYI_RS12910 | -
DASYN140: CDP-diacylglycerol synthetase (n-C14:0) | CTP + H+ + 1,2-ditetradecanoyl-sn-glycerol 3-phosphate -> CDP-1,2-ditetradecanoylglycerol + Diphosphate | cytosol | 2.7.7.41 | SYI_RS10655 | -
PGSA140: Phosphatidylglycerol synthase (n-C14:0) | CDP-1,2-ditetradecanoylglycerol + Glycerol 3-phosphate -> CMP + H+ + Phosphatidylglycerophosphate (ditetradecanoyl, n-C14:0) | cytosol | 2.7.8.5 | SYI_RS10765 | -
ACOAAGPAT180: stearoyl-1-acylglycerol-3-phosphate O-acyltransferase | 1-octadecanoyl-sn-glycerol 3-phosphate + Stearoyl-CoA (n-C18:0CoA) -> CoA + 1,2-dioctadecanoyl-sn-glycerol 3-phosphate | cytosol | 2.3.1.51 | SYI_RS12910 | -
DASYN180: CDP-diacylglycerol synthetase (n-C18:0) | CTP + H+ + 1,2-dioctadecanoyl-sn-glycerol 3-phosphate -> CDP-1,2-dioctadecanoylglycerol + Diphosphate | cytosol | 2.7.7.41 | SYI_RS10655 | -
PGSA180: Phosphatidylglycerol synthase (n-C18:0) | CDP-1,2-dioctadecanoylglycerol + Glycerol 3-phosphate -> CMP + H+ + Phosphatidylglycerophosphate (dioctadecanoyl, n-C18:0) | cytosol | 2.7.8.5 | SYI_RS10765 | -
PGPP180: phosphatidylglycerol phosphate phosphatase (n-C18:0) | H2O + Phosphatidylglycerophosphate (dioctadecanoyl, n-C18:0) -> Phosphatidylglycerol (dioctadecanoyl, n-C18:0) + phosphate | cytosol | 3.1.3.27 | - | -
CLPNS180: stearoyl-cardiolipin synthase | 2 Phosphatidylglycerol (dioctadecanoyl, n-C18:0) <-> cardiolipin (tetraoctadecanoyl, n-C18:0) + Glycerol | cytosol | 2.7.8.- | SYI_RS10945 or SYI_RS14745 | -
CLPNS140: myristoyl-cardiolipin synthase | 2 Phosphatidylglycerol (ditetradecanoyl, n-C14:0) <-> cardiolipin (tetratetradecanoyl, n-C14:0) + Glycerol | cytosol | 2.7.8.- | SYI_RS14745 or SYI_RS10945 | -
CLPNS160: palmitoyl-cardiolipin synthase | 2 Phosphatidylglycerol (dihexadecanoyl, n-C16:0) <-> cardiolipin (tetrahexadecanoyl, n-C16:0) + Glycerol | cytosol | 2.7.8.- | SYI_RS14745 or SYI_RS10945 | -
CLPNSAI15: anteisopentadecanoyl-cardiolipin synthase | 2 Phosphatidylglycerol (12-methyl-tetradecanoyl, anteiso-C15) <-> cardiolipin (12-methyl-tetradecanoyl, anteiso-C15) + Glycerol | cytosol | 2.7.8.- | SYI_RS14745 or SYI_RS10945 | -
CLPNSAI17: anteisoheptadecanoyl-cardiolipin synthase | 2 Phosphatidylglycerol (14-methyl-hexadecanoyl, anteiso-C17) <-> cardiolipin (14-methyl-hexadecanoyl, anteiso-C17) + Glycerol | cytosol | 2.7.8.- | SYI_RS10945 or SYI_RS14745 | -
CLPNSI14: isotetradecanoyl-cardiolipin synthase | 2 Phosphatidylglycerol (12-methyltridecanoyl, iso-C14) <-> cardiolipin (12-methyl-tridecanoyl, iso-C14) + Glycerol | cytosol | 2.7.8.- | SYI_RS14745 or SYI_RS10945 | -
CLPNSI15: isopentadecanoyl-cardiolipin synthase | 2 Phosphatidylglycerol (13-methyltetradecanoyl, iso-C15) <-> cardiolipin (13-methyl-tetradecanoyl, iso-C15) + Glycerol | cytosol | 2.7.8.- | SYI_RS14745 or SYI_RS10945 | -
CLPNSI16: isohexadecanoyl-cardiolipin synthase | 2 Phosphatidylglycerol (14-methylpentadecanoyl, iso-C16) <-> cardiolipin (14-methyl-pentadecanoyl, iso-C16) + Glycerol | cytosol | 2.7.8.- | SYI_RS10945 or SYI_RS14745 | -
CLPNSI17: isoheptadecanoyl-cardiolipin synthase | 2 Phosphatidylglycerol (15-methyl-hexadecanoyl, iso-C17) <-> cardiolipin (15-methyl-hexadecanoyl, iso-C17) + Glycerol | cytosol | 2.7.8.- | SYI_RS10945 or SYI_RS14745 | -
GLYK: Glycerol Kinase | ATP + Glycerol -> ADP + Glycerol 3-phosphate + H+ | cytosol | 2.7.1.30 | SYI_RS10845 | -
G3PAT120: glycerol-3-phosphate acyltransferase (C12:0) | Dodecanoyl-ACP (n-C12:0ACP) + Glycerol 3-phosphate -> 1-acyl-sn-glycerol 3-phosphate(2-) + acyl carrier protein | cytosol | 2.3.1.15 | SYI_RS10490 and SYI_RS11115 | -
AGPAT120: 1-tetradecanoyl-sn-glycerol 3-phosphate O-acyltransferase (n-C12:0) | 1-acyl-sn-glycerol 3-phosphate(2-) + Dodecanoyl-ACP (n-C12:0ACP) -> acyl carrier protein + 1,2-didodecanoyl-sn-glycerol 3-phosphate | cytosol | 2.3.1.51 | SYI_RS12910 | -
DASYN120: CDP-diacylglycerol synthetase (n-C12:0) | CTP + H+ + 1,2-didodecanoyl-sn-glycerol 3-phosphate -> CDP-1,2-didodecanoylglycerol + Diphosphate | cytosol | 2.7.7.41 | SYI_RS10655 | -
PGSA120: Phosphatidylglycerol synthase (n-C12:0) | CDP-1,2-didodecanoylglycerol + Glycerol 3-phosphate -> CMP + H+ + Phosphatidylglycerophosphate (didodecanoyl, n-C12:0) | cytosol | 2.7.8.5 | SYI_RS10765 | -
LPLIPAL1A120: Lysophospholipase L1 (2-acylglycerophosphotidate, n-C12:0) | 1-acyl-sn-glycerol 3-phosphate(2-) + H2O -> laurate + Glycerol 3-phosphate + H+ | cytosol | 3.1.1.5 | SYI_RS13090 or SYI_RS10855 | -
G3PAT140: glycerol-3-phosphate acyltransferase (C14:0) | Glycerol 3-phosphate + Myristoyl-ACP (n-C14:0ACP) -> 1-tetradecanoyl-sn-glycerol 3-phosphate + acyl carrier protein | cytosol | 2.3.1.15 | SYI_RS10490 and SYI_RS11115 | -
AGPAT140: 1-tetradecanoyl-sn-glycerol 3-phosphate O-acyltransferase (n-C14:0) | 1-tetradecanoyl-sn-glycerol 3-phosphate + Myristoyl-ACP (n-C14:0ACP) -> acyl carrier protein + 1,2-ditetradecanoyl-sn-glycerol 3-phosphate | cytosol | 2.3.1.51 | SYI_RS12910 | -
LPLIPAL1A140: Lysophospholipase L1 (2-acylglycerophosphotidate, n-C14:0) | 1-tetradecanoyl-sn-glycerol 3-phosphate + H2O -> Glycerol 3-phosphate + H+ + tetradecanoate (n-C14:0) | cytosol | 3.1.1.5 | SYI_RS13090 or SYI_RS10855 | -
G3PAT141: glycerol-3-phosphate acyltransferase (C14:1) | Glycerol 3-phosphate + cis-tetradec-7-enoyl-[acyl-carrier protein] (n-C14:1) -> 1-tetradec-7-enoyl-sn-glycerol 3-phosphate + acyl carrier protein | cytosol | 2.3.1.15 | SYI_RS10490 and SYI_RS11115 | -
AGPAT141: 1-tetradec-7-enoyl-sn-glycerol 3-phosphate O-acyltransferase (n-C14:1) | 1-tetradec-7-enoyl-sn-glycerol 3-phosphate + cis-tetradec-7-enoyl-[acyl-carrier protein] (n-C14:1) -> acyl carrier protein + 1,2-ditetradec-7-enoyl-sn-glycerol 3-phosphate | cytosol | 2.3.1.51 | SYI_RS12910 | -
DASYN141: CDP-diacylglycerol synthetase (n-C14:1) | CTP + H+ + 1,2-ditetradec-7-enoyl-sn-glycerol 3-phosphate -> CDP-1,2-ditetradec-7-enoylglycerol + Diphosphate | cytosol | 2.7.7.41 | SYI_RS10655 | -
PGSA141: Phosphatidylglycerol synthase (n-C14:1) | CDP-1,2-ditetradec-7-enoylglycerol + Glycerol 3-phosphate -> CMP + H+ + Phosphatidylglycerophosphate (ditetradec-7-enoyl, n-C14:1) | cytosol | 2.7.8.5 | SYI_RS10765 | -
LPLIPAL1A141: Lysophospholipase L1 (2-acylglycerophosphotidate, n-C14:1) | 1-tetradec-7-enoyl-sn-glycerol 3-phosphate + H2O -> Glycerol 3-phosphate + H+ + tetradecenoate (n-C14:1) | cytosol | 3.1.1.5 | SYI_RS13090 or SYI_RS10855 | -
G3PAT160: glycerol-3-phosphate acyltransferase (C16:0) | Glycerol 3-phosphate + Palmitoyl-ACP (n-C16:0ACP) -> 1-hexadecanoyl-sn-glycerol 3-phosphate + acyl carrier protein | cytosol | 2.3.1.15 | SYI_RS11115 and SYI_RS10490 | -
ACOAAGPAT160: palmitoyl-1-acylglycerol-3-phosphate O-acyltransferase | 1-hexadecanoyl-sn-glycerol 3-phosphate + Palmitoyl-CoA (n-C16:0CoA) -> CoA + 1,2-dihexadecanoyl-sn-glycerol 3-phosphate | cytosol | 2.3.1.51 | SYI_RS12910 | -
DASYN160: CDP-diacylglycerol synthetase (n-C16:0) | CTP + H+ + 1,2-dihexadecanoyl-sn-glycerol 3-phosphate -> CDP-1,2-dihexadecanoylglycerol + Diphosphate | cytosol | 2.7.7.41 | SYI_RS10655 | -
PGSA160: Phosphatidylglycerol synthase (n-C16:0) | CDP-1,2-dihexadecanoylglycerol + Glycerol 3-phosphate -> CMP + H+ + Phosphatidylglycerophosphate (dihexadecanoyl, n-C16:0) | cytosol | 2.7.8.5 | SYI_RS10765 | -
AGPAT160: 1-hexadecanoyl-sn-glycerol 3-phosphate O-acyltransferase (n-C16:0) | 1-hexadecanoyl-sn-glycerol 3-phosphate + Palmitoyl-ACP (n-C16:0ACP) -> acyl carrier protein + 1,2-dihexadecanoyl-sn-glycerol 3-phosphate | cytosol | 2.3.1.51 | SYI_RS12910 | -
LPLIPAL1A160: Lysophospholipase L1 (2-acylglycerophosphotidate, n-C16:0) | 1-hexadecanoyl-sn-glycerol 3-phosphate + H2O -> Glycerol 3-phosphate + H+ + Hexadecanoate (n-C16:0) | cytosol | 3.1.1.5 | SYI_RS13090 or SYI_RS10855 | -
G3PAT161: glycerol-3-phosphate acyltransferase (C16:1) | Glycerol 3-phosphate + cis-hexadec-9-enoyl-[acyl-carrier protein] (n-C16:1) -> 1-hexadec-9-enoyl-sn-glycerol 3-phosphate + acyl carrier protein | cytosol | 2.3.1.15 | SYI_RS11115 and SYI_RS10490 | -
AGPAT161: 1-hexadec-7-enoyl-sn-glycerol 3-phosphate O-acyltransferase (n-C16:1) | 1-hexadec-9-enoyl-sn-glycerol 3-phosphate + cis-hexadec-9-enoyl-[acyl-carrier protein] (n-C16:1) -> acyl carrier protein + 1,2-dihexadec-9-enoyl-sn-glycerol 3-phosphate | cytosol | 2.3.1.51 | SYI_RS12910 | -
DASYN161: CDP-diacylglycerol synthetase (n-C16:1) | CTP + H+ + 1,2-dihexadec-9-enoyl-sn-glycerol 3-phosphate -> CDP-1,2-dihexadec-9-enoylglycerol + Diphosphate | cytosol | 2.7.7.41 | SYI_RS10655 | -
PGSA161: Phosphatidylglycerol synthase (n-C16:1) | CDP-1,2-dihexadec-9-enoylglycerol + Glycerol 3-phosphate -> CMP + H+ + Phosphatidylglycerophosphate (dihexadec-9-enoyl, n-C16:1) | cytosol | 2.7.8.5 | SYI_RS10765 | -
LPLIPAL1A161: Lysophospholipase L1 (2-acylglycerophosphotidate, n-C16:1) | 1-hexadec-9-enoyl-sn-glycerol 3-phosphate + H2O -> Glycerol 3-phosphate + H+ + Hexadecenoate (n-C16:1) | cytosol | 3.1.1.5 | SYI_RS10855 or SYI_RS13090 | -
G3PAT180: glycerol-3-phosphate acyltransferase (C18:0) | Glycerol 3-phosphate + Octadecanoyl-ACP (n-C18:0ACP) -> 1-octadecanoyl-sn-glycerol 3-phosphate + acyl carrier protein | cytosol | 2.3.1.15 | SYI_RS11115 and SYI_RS10490 | -
AGPAT180: 1-octadecanoyl-sn-glycerol 3-phosphate O-acyltransferase (n-C18:0) | 1-octadecanoyl-sn-glycerol 3-phosphate + Octadecanoyl-ACP (n-C18:0ACP) -> acyl carrier protein + 1,2-dioctadecanoyl-sn-glycerol 3-phosphate | cytosol | 2.3.1.51 | SYI_RS12910 | -
PAPA180: Phosphatidate phosphatase (n-C18:0) | H2O + 1,2-dioctadecanoyl-sn-glycerol 3-phosphate -> 1,2-Diacyl-sn-glycerol (dioctadecanoyl, n-C18:0) + phosphate | cytosol | 3.1.3.4 | - | -
DAGK180: diacylglycerol kinase (n-C18:0) | 1,2-Diacyl-sn-glycerol (dioctadecanoyl, n-C18:0) + ATP -> ADP + H+ + 1,2-dioctadecanoyl-sn-glycerol 3-phosphate | cytosol | 2.7.1.107 | SYI_RS12155 | -
LPLIPAL1A180: Lysophospholipase L1 (2-acylglycerophosphotidate, n-C18:0) | 1-octadecanoyl-sn-glycerol 3-phosphate + H2O -> Glycerol 3-phosphate + H+ + octadecanoate (n-C18:0) | cytosol | 3.1.1.5 | SYI_RS13090 or SYI_RS10855 | -
G3PAT181: glycerol-3-phosphate acyltransferase (C18:1) | Glycerol 3-phosphate + cis-octadec-11-enoyl-[acyl-carrier protein] (n-C18:1) -> 1-octadec-11-enoyl-sn-glycerol 3-phosphate + acyl carrier protein | cytosol | 2.3.1.15 | SYI_RS11115 and SYI_RS10490 | -
AGPAT181: 1-octadec-7-enoyl-sn-glycerol 3-phosphate O-acyltransferase (n-C18:1) | 1-octadec-11-enoyl-sn-glycerol 3-phosphate + cis-octadec-11-enoyl-[acyl-carrier protein] (n-C18:1) -> acyl carrier protein + 1,2-dioctadec-11-enoyl-sn-glycerol 3-phosphate | cytosol | 2.3.1.51 | SYI_RS12910 | -
DASYN181: CDP-diacylglycerol synthetase (n-C18:1) | CTP + H+ + 1,2-dioctadec-11-enoyl-sn-glycerol 3-phosphate -> CDP-1,2-dioctadec-11-enoylglycerol + Diphosphate | cytosol | 2.7.7.41 | SYI_RS10655 | -
PGSA181: Phosphatidylglycerol synthase (n-C18:1) | CDP-1,2-dioctadec-11-enoylglycerol + Glycerol 3-phosphate -> CMP + H+ + Phosphatidylglycerophosphate (dioctadec-11-enoyl, n-C18:1) | cytosol | 2.7.8.5 | SYI_RS10765 | -
LPLIPAL1A181: Lysophospholipase L1 (2-acylglycerophosphotidate, n-C18:1) | 1-octadec-11-enoyl-sn-glycerol 3-phosphate + H2O -> Glycerol 3-phosphate + H+ + octadecenoate (n-C18:1) | cytosol | 3.1.1.5 | SYI_RS13090 or SYI_RS10855 | -
G3PATAI15: anteisopentadecanoyl-glycerol-3-phosphate O-acyltransferase | fa4coa,Anteiso-C15:0 CoA Anteisopentadecanoyl-CoA + Glycerol 3-phosphate + H+ -> 1-anteisopentadecanoyl-sn-glycerol 3-phosphate (12-methyl-tetradecanoyl, anteiso-C15) + CoA | cytosol | 2.3.1.15 | SYI_RS11115 and SYI_RS10490 | -
ACOAAGPATAI15: anteisopentadecanoyl-1-acylglycerol-3-phosphate O-acyltransferase | 1-anteisopentadecanoyl-sn-glycerol 3-phosphate (12-methyl-tetradecanoyl, anteiso-C15) + fa4coa,Anteiso-C15:0 CoA Anteisopentadecanoyl-CoA -> CoA + H+ + 1,2-dianteisopentadecanoyl-sn-glycerol 3-phosphate (12-methyl-tetradecanoyl, anteiso-C15) | cytosol | 2.3.1.51 | SYI_RS12910 | -
DASYNAI15: anteisopentadecanoyl-phosphatidate cytidylyltransferase | CTP + H+ + 1,2-dianteisopentadecanoyl-sn-glycerol 3-phosphate (12-methyl-tetradecanoyl, anteiso-C15) -> CDP-1,2-dianteisopentadecanoylglycerol (12-methyl-tetradecanoyl, anteiso-C15) + Diphosphate | cytosol | 2.7.7.41 | SYI_RS10655 | -
PGSAAI15: anteisopentadecanoyl-CDPdiacylglycerolsn-glycerol-3-phosphate 3-phosphatidyltransferase | CDP-1,2-dianteisopentadecanoylglycerol (12-methyl-tetradecanoyl, anteiso-C15) + Glycerol 3-phosphate -> CMP + H+ + Phosphatidylglycerophosphate (12-methyl-tetradecanoyl, anteiso-C15) | cytosol | 2.7.8.5 | SYI_RS10765 | -
G3PATAI17: anteisoheptadecanoyl-glycerol-3-phosphate O-acyltransferase | fa12coa,Anteiso-C17:0 CoA Anteisoheptadecanoyl-CoA + Glycerol 3-phosphate -> 1-anteisoheptadecanoyl-sn-glycerol 3-phosphate (14-methyl-hexadecanoyl, anteiso-C17) + CoA | cytosol | 2.3.1.15 | SYI_RS11115 and SYI_RS10490 | -
ACOAAGPATAI17: anteisoheptadecanoyl-1-acylglycerol-3-phosphate O-acyltransferase | 1-anteisoheptadecanoyl-sn-glycerol 3-phosphate (14-methyl-hexadecanoyl, anteiso-C17) + fa12coa,Anteiso-C17:0 CoA Anteisoheptadecanoyl-CoA -> CoA + 1,2-dianteisoheptadecanoyl-sn-glycerol 3-phosphate (14-methyl-hexadecanoyl, anteiso-C17) | cytosol | 2.3.1.51 | SYI_RS12910 | -
DASYNAI17: anteisoheptadecanoyl-phosphatidate cytidylyltransferase | CTP + H+ + 1,2-dianteisoheptadecanoyl-sn-glycerol 3-phosphate (14-methyl-hexadecanoyl, anteiso-C17) -> CDP-1,2-dianteisoheptadecanoylglycerol (14-methyl-hexadecanoyl, anteiso-C17) + Diphosphate | cytosol | 2.7.7.41 | SYI_RS10655 | -
PGSAAI17: anteisoheptadecanoyl-CDPdiacylglycerolsn-glycerol-3-phosphate 3-phosphatidyltransferase | CDP-1,2-dianteisoheptadecanoylglycerol (14-methyl-hexadecanoyl, anteiso-C17) + Glycerol 3-phosphate -> CMP + H+ + Phosphatidylglycerophosphate (14-methyl-hexadecanoyl, anteiso-C17) | cytosol | 2.7.8.5 | SYI_RS10765 | -
PGPPAI17: anteisoheptadecanoyl-Phosphatidylglycerophosphate phosphohydrolase | H2O + Phosphatidylglycerophosphate (14-methyl-hexadecanoyl, anteiso-C17) -> Phosphatidylglycerol (14-methyl-hexadecanoyl, anteiso-C17) + phosphate | cytosol | 3.1.3.27 | - | -
PSSAAI17: anteisoheptadecanoyl-CDPdiacylglycerol-serine O-phosphatidyltransferase | CDP-1,2-dianteisoheptadecanoylglycerol (14-methyl-hexadecanoyl, anteiso-C17) + L-serine -> CMP + H+ + Phosphatidylserine (14-methyl-hexadecanoyl, anteiso-C17) | cytosol | 2.7.8.8 | - | -
PSDAI17: anteisoheptadecanoyl-phosphatidylserine decarboxylase | H+ + Phosphatidylserine (14-methyl-hexadecanoyl, anteiso-C17) -> CO2 + Phosphatidylethanolamine (14-methyl-hexadecanoyl, anteiso-C17) | cytosol | 4.1.1.65 | - | -
PAAI17P: anteisoheptadecanoyl-phosphatidic acid phosphatase | H2O + 1,2-dianteisoheptadecanoyl-sn-glycerol 3-phosphate (14-methyl-hexadecanoyl, anteiso-C17) -> 1,2-Dianteisoheptadecanoyl-sn-glycerol + phosphate | cytosol | 3.1.3.4 | - | -
AIHDUDPMG: anteisoheptadecanoyl-UDP-glucosyltransferase (monoglucosyl) | 1,2-Dianteisoheptadecanoyl-sn-glycerol + UDPglucose <-> H+ + Monoglucosyl-1,2 dianteisoheptadecanoylglycerol + UDP | cytosol | - | SYI_RS08895 | -
AIHDUPDG: anteisoheptadecanoyl-UDP-glucosyltransferase (diglucosyl) | Monoglucosyl-1,2 dianteisoheptadecanoylglycerol + UDPglucose <-> Diglucosyl-1,2 dianteisoheptadecanoylglycerol + H+ + UDP | cytosol | - | SYI_RS08895 | -
IAHDGK: anteisoheptadecanoyl-Diacylglycerol kinase | 1,2-Dianteisoheptadecanoyl-sn-glycerol + ATP -> ADP + H+ + 1,2-dianteisoheptadecanoyl-sn-glycerol 3-phosphate (14-methyl-hexadecanoyl, anteiso-C17) | cytosol | 2.7.1.107 | SYI_RS12155 | -
G3PATI14: isotetradecanoyl-glycerol-3-phosphate O-acyltransferase | Glycerol 3-phosphate + H+ + fa1coa,Iso-C14:0 CoA Isotetradecanoyl-CoA -> 1-isotetradecanoyl-sn-glycerol 3-phosphate (12-methyl-tridecanoyl, iso-C14) + CoA | cytosol | 2.3.1.15 | SYI_RS11115 and SYI_RS10490 | -
ACOAAGPATI14: isotetradecanoyl-1-acylglycerol-3-phosphate O-acyltransferase | 1-isotetradecanoyl-sn-glycerol 3-phosphate (12-methyl-tridecanoyl, iso-C14) + fa1coa,Iso-C14:0 CoA Isotetradecanoyl-CoA -> CoA + H+ + 1,2-diisotetradecanoyl-sn-glycerol 3-phosphate (12-methyl-tridecanoyl, iso-C14) | cytosol | 2.3.1.51 | SYI_RS12910 | -
DASYNI14: isotetradecanoyl-phosphatidate cytidylyltransferase | CTP + H+ + 1,2-diisotetradecanoyl-sn-glycerol 3-phosphate (12-methyl-tridecanoyl, iso-C14) -> CDP-1,2-diisotetradecanoylglycerol (12-methyl-tridecanoyl, iso-C14) + Diphosphate | cytosol | 2.7.7.41 | SYI_RS10655 | -
PGSAI14: isotetradecanoyl-CDPdiacylglycerolsn-glycerol-3-phosphate 3-phosphatidyltransferase | CDP-1,2-diisotetradecanoylglycerol (12-methyl-tridecanoyl, iso-C14) + Glycerol 3-phosphate -> CMP + H+ + Phosphatidylglycerophosphate (12-methyltridecanoyl, iso-C14) | cytosol | 2.7.8.5 | SYI_RS10765 | -
G3PATI15: isopentadecanoyl-glycerol-3-phosphate O-acyltransferase | Glycerol 3-phosphate + H+ + fa3coa,Iso-C15:0 CoA Isopentadecanoyl-CoA -> 1-isopentadecanoyl-sn-glycerol 3-phosphate (13-methyl-tetradecanoyl, iso-C15) + CoA | cytosol | 2.3.1.15 | SYI_RS11115 and SYI_RS10490 | -
ACOAAGPATI15: isopentadecanoyl-1-acylglycerol-3-phosphate O-acyltransferase | 1-isopentadecanoyl-sn-glycerol 3-phosphate (13-methyl-tetradecanoyl, iso-C15) + fa3coa,Iso-C15:0 CoA Isopentadecanoyl-CoA -> CoA + H+ + 1,2-diisopentadecanoyl-sn-glycerol 3-phosphate (13-methyl-tetradecanoyl, iso-C15) | cytosol | 2.3.1.51 | SYI_RS12910 | -
DASYNI15: isopentadecanoyl-phosphatidate cytidylyltransferase | CTP + H+ + 1,2-diisopentadecanoyl-sn-glycerol 3-phosphate (13-methyl-tetradecanoyl, iso-C15) -> CDP-1,2-diisopentadecanoylglycerol (13-methyl-tetradecanoyl, iso-C15) + Diphosphate | cytosol | 2.7.7.41 | SYI_RS10655 | -
PGSAI15: isopentadecanoyl-CDPdiacylglycerolsn-glycerol-3-phosphate 3-phosphatidyltransferase | CDP-1,2-diisopentadecanoylglycerol (13-methyl-tetradecanoyl, iso-C15) + Glycerol 3-phosphate -> CMP + H+ + Phosphatidylglycerophosphate (13-methyltetradecanoyl, iso-C15) | cytosol | 2.7.8.5 | SYI_RS10765 | -
G3PATI16: isohexadecanoyl-glycerol-3-phosphate O-acyltransferase | Glycerol 3-phosphate + H+ + fa6coa,Iso-C16:0 CoA Isohexadecanoyl-CoA -> 1-isohexadecanoyl-sn-glycerol 3-phosphate (14-methyl-pentadecanoyl, iso-C16) + CoA | cytosol | 2.3.1.15 | SYI_RS10490 and SYI_RS11115 | -
ACOAAGPATI16: isohexadecanoyl-1-acylglycerol-3-phosphate O-acyltransferase | 1-isohexadecanoyl-sn-glycerol 3-phosphate (14-methyl-pentadecanoyl, iso-C16) + fa6coa,Iso-C16:0 CoA Isohexadecanoyl-CoA -> CoA + H+ + 1,2-diisohexadecanoyl-sn-glycerol 3-phosphate (14-methyl-pentadecanoyl, iso-C16) | cytosol | 2.3.1.51 | SYI_RS12910 | -
DASYNI16: isohexadecanoyl-phosphatidate cytidylyltransferase | CTP + H+ + 1,2-diisohexadecanoyl-sn-glycerol 3-phosphate (14-methyl-pentadecanoyl, iso-C16) -> CDP-1,2-diisohexadecanoylglycerol (14-methyl-pentadecanoyl, iso-C16) + Diphosphate | cytosol | 2.7.7.41 | SYI_RS10655 | -
PGSAI16: isohexadecanoyl-CDPdiacylglycerolsn-glycerol-3-phosphate 3-phosphatidyltransferase | CDP-1,2-diisohexadecanoylglycerol (14-methyl-pentadecanoyl, iso-C16) + Glycerol 3-phosphate -> CMP + H+ + Phosphatidylglycerophosphate (14-methylpentadecanoyl, iso-C16) | cytosol | 2.7.8.5 | SYI_RS10765 | -
G3PATI17: isoheptadecanoyl-glycerol-3-phosphate O-acyltransferase | Glycerol 3-phosphate + fa11coa, Iso-C17:0 CoA Isoheptadecanoyl-CoA -> 1-isoheptadecanoyl-sn-glycerol 3-phosphate (15-methyl-hexadecanoyl, iso-C17) + CoA | cytosol | 2.3.1.15 | SYI_RS11115 and SYI_RS10490 | -
ACOAAGPATI17: isoheptadecanoyl-1-acylglycerol-3-phosphate O-acyltransferase | 1-isoheptadecanoyl-sn-glycerol 3-phosphate (15-methyl-hexadecanoyl, iso-C17) + fa11coa, Iso-C17:0 CoA Isoheptadecanoyl-CoA -> CoA + 1,2-diisoheptadecanoyl-sn-glycerol 3-phosphate (15-methyl-hexadecanoyl, iso-C17) | cytosol | 2.3.1.51 | SYI_RS12910 | -
DASYNI17: isoheptadecanoyl-phosphatidate cytidylyltransferase | CTP + H+ + 1,2-diisoheptadecanoyl-sn-glycerol 3-phosphate (15-methyl-hexadecanoyl, iso-C17) -> CDP-1,2-diisoheptadecanoylglycerol (15-methyl-hexadecanoyl, iso-C17) + Diphosphate | cytosol | 2.7.7.41 | SYI_RS10655 | -
PGSAI17: isoheptadecanoyl-CDPdiacylglycerolsn-glycerol-3-phosphate 3-phosphatidyltransferase | CDP-1,2-diisoheptadecanoylglycerol (15-methyl-hexadecanoyl, iso-C17) + Glycerol 3-phosphate -> CMP + H+ + Phosphatidylglycerophosphate (15-methyl-hexadecanoyl, iso-C17) | cytosol | 2.7.8.5 | SYI_RS10765 | -
PGPPI17: isoheptadecanoyl-Phosphatidylglycerophosphate phosphohydrolase | H2O + Phosphatidylglycerophosphate (15-methyl-hexadecanoyl, iso-C17) -> Phosphatidylglycerol (15-methyl-hexadecanoyl, iso-C17) + phosphate | cytosol | 3.1.3.27 | - | -
PSSAI17: isoheptadecanoyl-CDPdiacylglycerol-serine O-phosphatidyltransferase | CDP-1,2-diisoheptadecanoylglycerol (15-methyl-hexadecanoyl, iso-C17) + L-serine -> CMP + H+ + Phosphatidylserine (15-methyl-hexadecanoyl, iso-C17) | cytosol | 2.7.8.8 | - | -
PSDI17: isoheptadecanoyl-phosphatidylserine decarboxylase | H+ + Phosphatidylserine (15-methyl-hexadecanoyl, iso-C17) -> CO2 + Phosphatidylethanolamine (15-methyl-hexadecanoyl, iso-C17) | cytosol | 4.1.1.65 | - | -
PAI17P: isoheptadecanoyl-phosphatidic acid phosphatase | H2O + 1,2-diisoheptadecanoyl-sn-glycerol 3-phosphate (15-methyl-hexadecanoyl, iso-C17) -> 1,2-Diisoheptadecanoyl-sn-glycerol + phosphate | cytosol | 3.1.3.4 | - | -
IHDGK: isoheptadecanoyl-Diacylglycerol kinase | 1,2-Diisoheptadecanoyl-sn-glycerol + ATP -> ADP + H+ + 1,2-diisoheptadecanoyl-sn-glycerol 3-phosphate (15-methyl-hexadecanoyl, iso-C17) | cytosol | 2.7.1.107 | SYI_RS12155 | -
G3PCT: glycerol-3-phosphate cytidylyltransferase | CTP + Glycerol 3-phosphate + H+ -> CDPglycerol + Diphosphate | cytosol | 2.7.7.39 | SYI_RS07415 | -
G3PD1: Glycerol-3-Phosphate Dehydrogenase (NAD) | Glycerol 3-phosphate + NAD+ <-> Dihydroxyacetone phosphate + H+ + NADH | cytosol | 1.1.1.94 | SYI_RS11690 | -
ALKP: Alkaline Phosphatase | Dihydroxyacetone phosphate + H2O -> glycerone + phosphate | cytosol | 3.1.3.1 | SYI_RS17380 | -
G3PD2: glycerol-3-phosphate dehydrogenase (NADP) | Glycerol 3-phosphate + NADP+ -> Dihydroxyacetone phosphate + H+ + NADPH | cytosol | 1.1.1.94 | SYI_RS11690 | -
G3PD5: glycerol-3-phosphate dehydrogenase (ubiquinone-8) | Glycerol 3-phosphate + Ubiquinone-8 -> Dihydroxyacetone phosphate + Ubiquinol-8 | cytosol | 1.1.99.5 | SYI_RS10850 | -
G3PD6: glycerol-3-phosphate dehydrogenase (menaquinone-8) | Glycerol 3-phosphate + Menaquinone 8 -> Dihydroxyacetone phosphate + Menaquinol 8 | cytosol | 1.1.99.5 | SYI_RS10850 | -
G3PD7: glycerol-3-phosphate dehydrogenase (demethylmenaquinone-8) | 2-Demethylmenaquinone 8 + Glycerol 3-phosphate -> 2-Demethylmenaquinol 8 + Dihydroxyacetone phosphate | cytosol | 1.1.99.5 | SYI_RS10850 | -
G3PD8i: glycerol 3 phosphate dehydrogenase FAD irreversible | FAD + Glycerol 3-phosphate -> Dihydroxyacetone phosphate + FADH2 | cytosol | - | SYI_RS10850 | -
PSSA180: Phosphatidylserine syntase (n-C18:0) | CDP-1,2-dioctadecanoylglycerol + L-serine -> CMP + H+ + phosphatidylserine (dioctadecanoyl, n-C18:0) | cytosol | 2.7.8.8 | - | -
PSD180: Phosphatidylserine decarboxylase (n-C18:0) | H+ + phosphatidylserine (dioctadecanoyl, n-C18:0) -> CO2 + phosphatidylethanolamine (dioctadecanoyl, n-C18:0) | cytosol | 4.1.1.65 | - | -
AIPDUDPMG: anteisopentadecanoyl-UDP-glucosyltransferase (monoglucosyl) | 1,2-Dianteisopentadecanoyl-sn-glycerol + UDPglucose <-> H+ + Monoglucosyl-1,2 dianteisopentadecanoylglycerol + UDP | cytosol | - | SYI_RS08895 | -
AIPDUDPG: anteisopentadecanoyl-UDP-glucosyltransferase (diglucosyl) | Monoglucosyl-1,2 dianteisopentadecanoylglycerol + UDPglucose <-> Diglucosyl-1,2 dianteisopentadecanoylglycerol + H+ + UDP | cytosol | - | SYI_RS08895 | -
CHCOAL: 6-carboxyhexanoate-CoA ligase | ATP + CoA + Pimelate -> AMP + Pimeloyl-CoA + Diphosphate | cytosol | 6.2.1.14 | - | -
DAGK120: diacylglycerol kinase (n-C12:0) | 1,2-Diacyl-sn-glycerol (didodecanoyl, n-C12:0) + ATP -> ADP + H+ + 1,2-didodecanoyl-sn-glycerol 3-phosphate | cytosol | 2.7.1.107 | SYI_RS12155 | -
DAGK140: diacylglycerol kinase (n-C14:0) | 1,2-Diacyl-sn-glycerol (ditetradecanoyl, n-C14:0) + ATP -> ADP + H+ + 1,2-ditetradecanoyl-sn-glycerol 3-phosphate | cytosol | 2.7.1.107 | SYI_RS12155 | -
DAGK141: diacylglycerol kinase (n-C14:1) | 1,2-Diacyl-sn-glycerol (ditetradec-7-enoyl, n-C14:1) + ATP -> ADP + H+ + 1,2-ditetradec-7-enoyl-sn-glycerol 3-phosphate | cytosol | 2.7.1.107 | SYI_RS12155 | -
DAGK160: diacylglycerol kinase (n-C16:0) | 1,2-Diacyl-sn-glycerol (dihexadecanoyl, n-C16:0) + ATP -> ADP + H+ + 1,2-dihexadecanoyl-sn-glycerol 3-phosphate | cytosol | 2.7.1.107 | SYI_RS12155 | -
DAGK161: diacylglycerol kinase (n-C16:1) | 1,2-Diacyl-sn-glycerol (dihexadec-9-enoyl, n-C16:1) + ATP -> ADP + H+ + 1,2-dihexadec-9-enoyl-sn-glycerol 3-phosphate | cytosol | 2.7.1.107 | SYI_RS12155 | -
DAGK181: diacylglycerol kinase (n-C18:1) | 1,2-Diacyl-sn-glycerol (dioctadec-11-enoyl, n-C18:1) + ATP -> ADP + H+ + 1,2-dioctadec-11-enoyl-sn-glycerol 3-phosphate | cytosol | 2.7.1.107 | SYI_RS12155 | -
GPDDA1: Glycerophosphodiester Phosphodiesterase (Glycerophosphocholine) | sn-Glycero-3-phosphocholine + H2O -> Choline + Glycerol 3-phosphate + H+ | cytosol | 3.1.4.2, 3.1.4.46 | (SYI_RS09720 or SYI_RS17980) or (SYI_RS12880 or SYI_RS08615 or SYI_RS05060) | -
IAPDGK: anteisopentadecanoyl-Diacylglycerol kinase | 1,2-Dianteisopentadecanoyl-sn-glycerol + ATP -> ADP + H+ + 1,2-dianteisopentadecanoyl-sn-glycerol 3-phosphate (12-methyl-tetradecanoyl, anteiso-C15) | cytosol | 2.7.1.107 | SYI_RS12155 | -
IHXDGK: isohexadecanoyl-Diacylglycerol kinase | 1,2-Diisohexadecanoyl-sn-glycerol + ATP -> ADP + H+ + 1,2-diisohexadecanoyl-sn-glycerol 3-phosphate (14-methyl-pentadecanoyl, iso-C16) | cytosol | 2.7.1.107 | SYI_RS12155 | -
IPDGK: isopentadecanoyl-Diacylglycerol kinase | 1,2-Diisopentadecanoyl-sn-glycerol + ATP -> ADP + H+ + 1,2-diisopentadecanoyl-sn-glycerol 3-phosphate (13-methyl-tetradecanoyl, iso-C15) | cytosol | 2.7.1.107 | SYI_RS12155 | -
ITDGK: isotetradecanoyl-Diacylglycerol kinase | 1,2-Diisotetradecanoyl-sn-glycerol + ATP -> ADP + H+ + 1,2-diisotetradecanoyl-sn-glycerol 3-phosphate (12-methyl-tridecanoyl, iso-C14) | cytosol | 2.7.1.107 | SYI_RS12155 | -
LPLIPAL1E120: Lysophospholipase L1 (2-acylglycerophosphoethanolamine, n-C12:0) | 1-Acyl-sn-glycero-3-phosphoethanolamine (n-C12:0) + H2O -> laurate + sn-Glycero-3-phosphoethanolamine + H+ | cytosol | 3.1.1.5 | SYI_RS10855 or SYI_RS13090 | -
GPDDA2: Glycerophosphodiester phosphodiesterase (Glycerophosphoethanolamine) | sn-Glycero-3-phosphoethanolamine + H2O -> Ethanolamine + Glycerol 3-phosphate + H+ | cytosol | 3.1.4.46 | (SYI_RS17980 or SYI_RS09720) or (SYI_RS12880 or SYI_RS08615 or SYI_RS05060) | -
LPLIPAL1E140: Lysophospholipase L1 (2-acylglycerophosphoethanolamine, n-C14:0) | 1-Acyl-sn-glycero-3-phosphoethanolamine (n-C14:0) + H2O -> sn-Glycero-3-phosphoethanolamine + H+ + tetradecanoate (n-C14:0) | cytosol | 3.1.1.5 | SYI_RS10855 or SYI_RS13090 | -
LPLIPAL1E141: Lysophospholipase L1 (2-acylglycerophosphoethanolamine, n-C14:1) | 1-Acyl-sn-glycero-3-phosphoethanolamine (n-C14:1) + H2O -> sn-Glycero-3-phosphoethanolamine + H+ + tetradecenoate (n-C14:1) | cytosol | 3.1.1.5 | SYI_RS13090 or SYI_RS10855 | -
LPLIPAL1E160: Lysophospholipase L1 (2-acylglycerophosphoethanolamine, n-C16:0) | 1-Acyl-sn-glycero-3-phosphoethanolamine (n-C16:0) + H2O -> sn-Glycero-3-phosphoethanolamine + H+ + Hexadecanoate (n-C16:0) | cytosol | 3.1.1.5 | SYI_RS10855 or SYI_RS13090 | -
LPLIPAL1E161: Lysophospholipase L1 (2-acylglycerophosphoethanolamine, n-C16:1) | 1-Acyl-sn-glycero-3-phosphoethanolamine (n-C16:1) + H2O -> sn-Glycero-3-phosphoethanolamine + H+ + Hexadecenoate (n-C16:1) | cytosol | 3.1.1.5 | SYI_RS13090 or SYI_RS10855 | -
LPLIPAL1E180: Lysophospholipase L1 (2-acylglycerophosphoethanolamine, n-C18:0) | 1-Acyl-sn-glycero-3-phosphoethanolamine (n-C18:0) + H2O -> sn-Glycero-3-phosphoethanolamine + H+ + octadecanoate (n-C18:0) | cytosol | 3.1.1.5 | SYI_RS13090 or SYI_RS10855 | -
LPLIPAL1E181: Lysophospholipase L1 (2-acylglycerophosphoethanolamine, n-C18:1) | 1-Acyl-sn-glycero-3-phosphoethanolamine (n-C18:1) + H2O -> sn-Glycero-3-phosphoethanolamine + H+ + octadecenoate (n-C18:1) | cytosol | 3.1.1.5 | SYI_RS10855 or SYI_RS13090 | -
LPLIPAL1G120: Lysophospholipase L1 (2-acylglycerophosphoglycerol, n-C12:0) | 1-Acyl-sn-glycero-3-phosphoglycerol (n-C12:0) + H2O -> laurate + Glycerophosphoglycerol + H+ | cytosol | 3.1.1.5 | SYI_RS13090 or SYI_RS10855 | -
GPDDA4: Glycerophosphodiester phosphodiesterase (Glycerophosphoglycerol) | Glycerophosphoglycerol + H2O -> Glycerol 3-phosphate + Glycerol + H+ | cytosol | 3.1.4.46 | (SYI_RS09720 or SYI_RS17980) or (SYI_RS12880 or SYI_RS08615 or SYI_RS05060) | -
LPLIPAL1G140: Lysophospholipase L1 (2-acylglycerophosphoglycerol, n-C14:0) | 1-Acyl-sn-glycero-3-phosphoglycerol (n-C14:0) + H2O -> Glycerophosphoglycerol + H+ + tetradecanoate (n-C14:0) | cytosol | 3.1.1.5 | SYI_RS10855 or SYI_RS13090 | -
LPLIPAL1G141: Lysophospholipase L1 (2-acylglycerophosphoglycerol, n-C14:1) | 1-Acyl-sn-glycero-3-phosphoglycerol (n-C14:1) + H2O -> Glycerophosphoglycerol + H+ + tetradecenoate (n-C14:1) | cytosol | 3.1.1.5 | SYI_RS10855 or SYI_RS13090 | -
LPLIPAL1G160: Lysophospholipase L1 (2-acylglycerophosphoglycerol, n-C16:0) | 1-Acyl-sn-glycero-3-phosphoglycerol (n-C16:0) + H2O -> Glycerophosphoglycerol + H+ + Hexadecanoate (n-C16:0) | cytosol | 3.1.1.5 | SYI_RS13090 or SYI_RS10855 | -
LPLIPAL1G161: Lysophospholipase L1 (2-acylglycerophosphoglycerol, n-C16:1) | 1-Acyl-sn-glycero-3-phosphoglycerol (n-C16:1) + H2O -> Glycerophosphoglycerol + H+ + Hexadecenoate (n-C16:1) | cytosol | 3.1.1.5 | SYI_RS13090 or SYI_RS10855 | -
LPLIPAL1G180: Lysophospholipase L1 (2-acylglycerophosphoglycerol, n-C18:0) | 1-Acyl-sn-glycero-3-phosphoglycerol (n-C18:0) + H2O -> Glycerophosphoglycerol + H+ + octadecanoate (n-C18:0) | cytosol | 3.1.1.5 | SYI_RS13090 or SYI_RS10855 | -
LPLIPAL1G181: Lysophospholipase L1 (2-acylglycerophosphoglycerol, n-C18:1) | 1-Acyl-sn-glycero-3-phosphoglycerol (n-C18:1) + H2O -> Glycerophosphoglycerol + H+ + octadecenoate (n-C18:1) | cytosol | 3.1.1.5 | SYI_RS10855 or SYI_RS13090 | -
LPLIPAL2A120: Lysophospholipase L2 (2-acylglycerophosphotidate, n-C12:0) | 2-dodecanoyl-sn-glycerol 3-phosphate + H2O -> laurate + Glycerol 3-phosphate + 2 H+ | cytosol | 3.1.1.5 | SYI_RS10855 or SYI_RS13090 | -
LPLIPAL2A140: Lysophospholipase L2 (2-acylglycerophosphotidate, n-C14:0) | 2-tetradecanoyl-sn-glycerol 3-phosphate + H2O -> Glycerol 3-phosphate + 2 H+ + tetradecanoate (n-C14:0) | cytosol | 3.1.1.5 | SYI_RS13090 or SYI_RS10855 | -
LPLIPAL2A141: Lysophospholipase L2 (2-acylglycerophosphotidate, n-C14:1) | 2-tetradec-7-enoyl-sn-glycerol 3-phosphate + H2O -> Glycerol 3-phosphate + 2 H+ + tetradecenoate (n-C14:1) | cytosol | 3.1.1.5 | SYI_RS10855 or SYI_RS13090 | -
LPLIPAL2A160: Lysophospholipase L2 (2-acylglycerophosphotidate, n-C16:0) | 2-hexadecanoyl-sn-glycerol 3-phosphate + H2O -> Glycerol 3-phosphate + 2 H+ + Hexadecanoate (n-C16:0) | cytosol | 3.1.1.5 | SYI_RS10855 or SYI_RS13090 | -
LPLIPAL2A161: Lysophospholipase L2 (2-acylglycerophosphotidate, n-C16:1) | 2-hexadec-9-enoyl-sn-glycerol 3-phosphate + H2O -> Glycerol 3-phosphate + 2 H+ + Hexadecenoate (n-C16:1) | cytosol | 3.1.1.5 | SYI_RS10855 or SYI_RS13090 | -
LPLIPAL2A180: Lysophospholipase L2 (2-acylglycerophosphotidate, n-C18:0) | 2-octadecanoyl-sn-glycerol 3-phosphate + H2O -> Glycerol 3-phosphate + 2 H+ + octadecanoate (n-C18:0) | cytosol | 3.1.1.5 | SYI_RS10855 or SYI_RS13090 | -
LPLIPAL2A181: Lysophospholipase L2 (2-acylglycerophosphotidate, n-C18:1) | 2-octadec-11-enoyl-sn-glycerol 3-phosphate + H2O -> Glycerol 3-phosphate + 2 H+ + octadecenoate (n-C18:1) | cytosol | 3.1.1.5 | SYI_RS13090 or SYI_RS10855 | -
LPLIPAL2E120: Lysophospholipase L2 (2-acylglycerophosphoethanolamine, n-C12:0) | 2-Acyl-sn-glycero-3-phosphoethanolamine (n-C12:0) + H2O -> laurate + sn-Glycero-3-phosphoethanolamine + H+ | cytosol | 3.1.1.5 | SYI_RS13090 or SYI_RS10855 | -
LPLIPAL2E140: Lysophospholipase L2 (2-acylglycerophosphoethanolamine, n-C14:0) | 2-Acyl-sn-glycero-3-phosphoethanolamine (n-C14:0) + H2O -> sn-Glycero-3-phosphoethanolamine + H+ + tetradecanoate (n-C14:0) | cytosol | 3.1.1.5 | SYI_RS10855 or SYI_RS13090 | -
LPLIPAL2E141: Lysophospholipase L2 (2-acylglycerophosphoethanolamine, n-C14:1) | 2-Acyl-sn-glycero-3-phosphoethanolamine (n-C14:1) + H2O -> sn-Glycero-3-phosphoethanolamine + H+ + tetradecenoate (n-C14:1) | cytosol | 3.1.1.5 | SYI_RS13090 or SYI_RS10855 | -
LPLIPAL2E160: Lysophospholipase L2 (2-acylglycerophosphoethanolamine, n-C16:0) | 2-Acyl-sn-glycero-3-phosphoethanolamine (n-C16:0) + H2O -> sn-Glycero-3-phosphoethanolamine + H+ + Hexadecanoate (n-C16:0) | cytosol | 3.1.1.5 | SYI_RS10855 or SYI_RS13090 | -
LPLIPAL2E161: Lysophospholipase L2 (2-acylglycerophosphoethanolamine, n-C16:1) | 2-Acyl-sn-glycero-3-phosphoethanolamine (n-C16:1) + H2O -> sn-Glycero-3-phosphoethanolamine + H+ + Hexadecenoate (n-C16:1) | cytosol | 3.1.1.5 | SYI_RS10855 or SYI_RS13090 | -
LPLIPAL2E180: Lysophospholipase L2 (2-acylglycerophosphoethanolamine, n-C18:0) | 2-Acyl-sn-glycero-3-phosphoethanolamine (n-C18:0) + H2O -> sn-Glycero-3-phosphoethanolamine + H+ + octadecanoate (n-C18:0) | cytosol | 3.1.1.5 | SYI_RS13090 or SYI_RS10855 | -
LPLIPAL2E181: Lysophospholipase L2 (2-acylglycerophosphoethanolamine, n-C18:1) | 2-Acyl-sn-glycero-3-phosphoethanolamine (n-C18:1) + H2O -> sn-Glycero-3-phosphoethanolamine + H+ + octadecenoate (n-C18:1) | cytosol | 3.1.1.5 | SYI_RS13090 or SYI_RS10855 | -
LPLIPAL2G120: Lysophospholipase L2 (2-acylglycerophosphoglycerol, n-C12:0) | 2-Acyl-sn-glycero-3-phosphoglycerol (n-C12:0) + H2O -> laurate + Glycerophosphoglycerol + H+ | cytosol | 3.1.1.5 | SYI_RS10855 or SYI_RS13090 | -
LPLIPAL2G140: Lysophospholipase L2 (2-acylglycerophosphoglycerol, n-C14:0) | 2-Acyl-sn-glycero-3-phosphoglycerol (n-C14:0) + H2O -> Glycerophosphoglycerol + H+ + tetradecanoate (n-C14:0) | cytosol | 3.1.1.5 | SYI_RS10855 or SYI_RS13090 | -
LPLIPAL2G141: Lysophospholipase L2 (2-acylglycerophosphoglycerol, n-C14:1) | 2-Acyl-sn-glycero-3-phosphoglycerol (n-C14:1) + H2O -> Glycerophosphoglycerol + H+ + tetradecenoate (n-C14:1) | cytosol | 3.1.1.5 | SYI_RS10855 or SYI_RS13090 | -
LPLIPAL2G160: Lysophospholipase L2 (2-acylglycerophosphoglycerol, n-C16:0) | 2-Acyl-sn-glycero-3-phosphoglycerol (n-C16:0) + H2O -> Glycerophosphoglycerol + H+ + Hexadecanoate (n-C16:0) | cytosol | 3.1.1.5 | SYI_RS10855 or SYI_RS13090 | -
LPLIPAL2G161: Lysophospholipase L2 (2-acylglycerophosphoglycerol, n-C16:1) | 2-Acyl-sn-glycero-3-phosphoglycerol (n-C16:1) + H2O -> Glycerophosphoglycerol + H+ + Hexadecenoate (n-C16:1) | cytosol | 3.1.1.5 | SYI_RS10855 or SYI_RS13090 | -
LPLIPAL2G180: Lysophospholipase L2 (2-acylglycerophosphoglycerol, n-C18:0) | 2-Acyl-sn-glycero-3-phosphoglycerol (n-C18:0) + H2O -> Glycerophosphoglycerol + H+ + octadecanoate (n-C18:0) | cytosol | 3.1.1.5 | SYI_RS13090 or SYI_RS10855 | -
LPLIPAL2G181: Lysophospholipase L2 (2-acylglycerophosphoglycerol, n-C18:1) | 2-Acyl-sn-glycero-3-phosphoglycerol (n-C18:1) + H2O -> Glycerophosphoglycerol + H+ + octadecenoate (n-C18:1) | cytosol | 3.1.1.5 | SYI_RS13090 or SYI_RS10855 | -

Genes: SYI_RS10495, SYI_RS12910, SYI_RS08895, SYI_RS17380, SYI_RS14745, SYI_RS10945, SYI_RS12155, SYI_RS10655, SYI_RS10490, SYI_RS11115, SYI_RS07415, SYI_RS11690, SYI_RS10850, SYI_RS10845, SYI_RS09720, SYI_RS17980, SYI_RS12880, SYI_RS08615, SYI_RS05060, SYI_RS13090, SYI_RS10855, SYI_RS10765